Valine, leucine and isoleucine degradation in Prevotellamassilia timonensis
Subsystem of 1852370.3 (emmamglass/ProbioticsAndWomensHealth), a genome-scale metabolic model of Prevotellamassilia timonensis. It holds 9 reactions and 4 genes.
The model file names no subsystems; reactions are grouped by the subsystem or pathway that their identifiers have in BiGG, VMH, KEGG or MetaCyc, so a group may be only a fragment of its pathway.
Gene identifiers with a prefix, such as aqb:D1818_06200, appear to be sequence matches in KEGG and can belong to other species.

- Propionyl-CoA + ATP + H2CO3 -> D-methylmalonyl-CoA + ADP + Phosphate + H+ in the cytosol. Propionyl-Coa Carboxylase (EC 6.4.1.3), encoded by aqb:D1818_06200.
- Isovaleryl-CoA + FAD <-> Dimethylacryloyl-CoA + FADH2 in the cytosol. Isovaleryl-Coa Dehydrogenase (EC 1.3.8.4, 1.3.99.10, 1.3.99.3), encoded by lbj:LBJ_1648.
- L-Valine + 2-Oxoglutarate <-> L-Glutamate + 3-Methyl-2-oxobutanoate in the cytosol. Valine Transaminase (EC 2.6.1.42, 2.6.1.6), encoded by bsa:Bacsa_3322.
- L-Isoleucine + 2-Oxoglutarate <-> L-Glutamate + 3MOP in the cytosol. Isoleucine Transaminase (EC 2.6.1.42), encoded by bsa:Bacsa_3322.
- L-Leucine + 2-Oxoglutarate <-> L-Glutamate + 4MOP in the cytosol. BRANCHED-CHAINAMINOTRANSFERLEU-RXN (EC 2.6.1.42, 2.6.1.6, 2.6.1.67), encoded by bsa:Bacsa_3322.
- 4MOP + TPP + H+ <-> 3-Methyl-1-hydroxybutyl-TPP + CO2 in the cytosol. 3-methyl-2-oxobutanoate dehydrogenase, 4-Methyl-2-oxopentanoate transforming (EC 1.2.4.4), encoded by stq:Spith_2022.
- 3MOP + TPP + H+ <-> 2-Methyl-1-hydroxybutyl-TPP + CO2 in the cytosol. 3-methyl-2-oxobutanoate dehydrogenase, 3-Methyl-2-oxopentanoate transforming (EC 1.2.4.4), encoded by stq:Spith_2022.
- TPP + H+ + 3-Methyl-2-oxobutanoate <-> CO2 + 2-Methyl-1-hydroxypropyl-TPP in the cytosol. 3-methyl-2-oxobutanoate dehydrogenase (EC 1.2.4.4), encoded by stq:Spith_2022.
- 2-Methyl-1-hydroxypropyl-TPP + Lipoamide <-> TPP + S-(2-Methylpropionyl)-dihydrolipoamide in the cytosol. 3-methyl-2-oxobutanoate dehydrogenase, 2-Methyl-1-hydroxypropyl-ThPP transforming (EC 1.2.4.4), encoded by stq:Spith_2022.